892 (emmaatlls/git_repository_emma): Vitamins and Cofactor Biosynthesis
Organism: an organism or community that the file does not name
6 reactions and 4 genes.
The model file names no subsystems; reactions are grouped by the subsystem or pathway that their identifiers have in BiGG, VMH, KEGG or MetaCyc, so a group may be only a fragment of its pathway.

1. Acyl Carrier Protein Synthase (ACPS), EC 3.6.1.-
   CoA + H2O => 2 H+ + Pantetheine 4'-phosphate + Adenosine 3',5'-bisphosphate  (cytosol)
   Genes: OIDAAP_04990
   KEGG R10747; MetaNetX MNXR95402

2. Adenosylcobinamide-phosphate synthase (ADCPS1), EC 6.3.1.10
   Adenosyl-cobyric acid + 1-Aminopropan-2-ol + ATP => Adenosyl cobinamide + ADP + H+ + Phosphate  (cytosol)
   Genes: OIDAAP_02859 or OIDAAP_02860
   KEGG R07302; MetaNetX MNXR95438

3. Adenosylcobinamide-phosphate synthase (ADCPS2), EC 6.3.1.10
   Adenosyl-cobyric acid + D-1-Aminopropan-2-ol O-phosphate + ATP => Adenosyl cobinamide phosphate + ADP + H+ + Phosphate  (cytosol)
   Genes: OIDAAP_02859 or OIDAAP_02860
   Rhea 21896, 21897; KEGG R06529; MetaNetX MNXR95439

4. Hydroxymethylpyrimidine kinase (CTP) (HMPK2)
   4-Amino-5-hydroxymethyl-2-methylpyrimidine + CTP => 4-Amino-2-methyl-5-phosphomethylpyrimidine + CDP + H+  (cytosol)
   Genes: OIDAAP_02135
   MetaNetX MNXR143165

5. Hydroxymethylpyrimidine kinase (UTP) (HMPK3)
   4-Amino-5-hydroxymethyl-2-methylpyrimidine + UTP => 4-Amino-2-methyl-5-phosphomethylpyrimidine + H+ + UDP  (cytosol)
   Genes: OIDAAP_02135
   MetaNetX MNXR143166

6. Hydroxymethylpyrimidine kinase (GTP) (HMPK4)
   4-Amino-5-hydroxymethyl-2-methylpyrimidine + GTP => 4-Amino-2-methyl-5-phosphomethylpyrimidine + GDP + H+  (cytosol)
   Genes: OIDAAP_02135
   MetaNetX MNXR143167

Genes: OIDAAP_04990, OIDAAP_02859, OIDAAP_02860, OIDAAP_02135